Water-water cycle in an organism or community that the file does not name (part 55 of 57)
Subsystem of Model Exported from COBRA Toolbox (emilpaulitz/PCM), a genome-scale metabolic model of an organism or community that the file does not name. It holds 1323 reactions and 61 genes.

1261. photosystem II, EC 1.10.3.9
   2 H2O, water [chloroplast] + 4 H+, proton [chloroplast] + 4 Photon [chloroplast] + 2 Plastoquinone-9 [chloroplast] + 0.00847227 prot_G00279 [chloroplast] + 0.0043989 prot_G00287 [chloroplast] + 0.00585607 prot_G00307 [chloroplast] + 0.00411388 prot_G00566 [chloroplast] + 0.00354605 prot_G00567 [chloroplast] + 0.00863284 prot_G00585 [chloroplast] + 0.0105903 prot_G00714 [chloroplast] + 0.00334461 prot_G00915 [chloroplast] + 0.00747528 prot_G01159 [chloroplast] + 0.0170967 prot_G01597 [chloroplast] + 0.00340117 prot_G01626 [chloroplast] + 0.00884852 prot_G01678 [chloroplast] + 0.0118793 prot_G01703 [chloroplast] + 0.0266649 prot_G01705 [chloroplast] + 0.00342562 prot_P56779 [chloroplast] + 0.00150243 prot_P56781 [chloroplast] + 0.0025454 prot_P56782 [chloroplast] + 0.00239724 prot_P56790 [chloroplast] + 0.00163125 prot_P60129 [chloroplast] + 0.00139477 prot_P61839 [chloroplast] + 0.00161446 prot_P62095 [chloroplast] + 0.00152104 prot_P62100 [chloroplast] + 0.00138054 prot_P62109 [chloroplast] + 0.00172321 prot_P62113 [chloroplast] → O2, oxygen [chloroplast] + 4 H+, proton [thylakoidLumen] + 2 Plastoquinol-9 [chloroplast]
   Genes: ATTaz_0_CG10110 and ATTaz_0_CG10250 and ATTaz_0_CG10360 and ATTaz_0_CG10560 and ATTaz_0_CG10710 and ATTaz_0_1G42060 and ATTaz_0_1G59500 and ATTaz_0_1G70150 and ATTaz_0_2G13910 and ATTaz_0_2G29660 and ATTaz_0_2G29860 and ATTaz_0_3G30370 and ATTaz_0_3G46400 and ATTaz_0_4G14310 and AtCg00070 and AtCg00080 and AtCg00220 and AtCg00300 and AtCg00550 and AtCg00560 and AtCg00570 and AtCg00580 and AtCg00690 and AtCg00700

1262. photosystem II, EC 1.10.3.9
   2 H2O, water [chloroplast] + 4 H+, proton [chloroplast] + 4 Photon [chloroplast] + 2 Plastoquinone-9 [chloroplast] + 0.00847227 prot_G00279 [chloroplast] + 0.0043989 prot_G00287 [chloroplast] + 0.00585607 prot_G00307 [chloroplast] + 0.00411388 prot_G00566 [chloroplast] + 0.00354605 prot_G00567 [chloroplast] + 0.00863284 prot_G00585 [chloroplast] + 0.0105903 prot_G00714 [chloroplast] + 0.00334461 prot_G00915 [chloroplast] + 0.00747528 prot_G01159 [chloroplast] + 0.0170967 prot_G01589 [chloroplast] + 0.00340117 prot_G01624 [chloroplast] + 0.0118793 prot_G01641 [chloroplast] + 0.0266649 prot_G01705 [chloroplast] + 0.0114665 prot_G01724 [chloroplast] + 0.00342562 prot_P56779 [chloroplast] + 0.00150243 prot_P56781 [chloroplast] + 0.0025454 prot_P56782 [chloroplast] + 0.00239724 prot_P56790 [chloroplast] + 0.00163125 prot_P60129 [chloroplast] + 0.00139477 prot_P61839 [chloroplast] + 0.00161446 prot_P62095 [chloroplast] + 0.00152104 prot_P62100 [chloroplast] + 0.00138054 prot_P62109 [chloroplast] + 0.00172321 prot_P62113 [chloroplast] → O2, oxygen [chloroplast] + 4 H+, proton [thylakoidLumen] + 2 Plastoquinol-9 [chloroplast]
   Genes: ATTaz_0_CG10050 and ATTaz_0_CG10310 and ATTaz_0_CG10360 and ATTaz_0_CG10570 and ATTaz_0_CG10700 and ATTaz_0_1G42060 and ATTaz_0_1G59500 and ATTaz_0_1G70150 and ATTaz_0_2G13910 and ATTaz_0_2G29660 and ATTaz_0_2G29860 and ATTaz_0_3G30370 and ATTaz_0_3G46400 and ATTaz_0_4G14310 and AtCg00070 and AtCg00080 and AtCg00220 and AtCg00300 and AtCg00550 and AtCg00560 and AtCg00570 and AtCg00580 and AtCg00690 and AtCg00700

1263. photosystem II, EC 1.10.3.9
   2 H2O, water [chloroplast] + 4 H+, proton [chloroplast] + 4 Photon [chloroplast] + 2 Plastoquinone-9 [chloroplast] + 0.00847227 prot_G00279 [chloroplast] + 0.0043989 prot_G00287 [chloroplast] + 0.00585607 prot_G00307 [chloroplast] + 0.00411388 prot_G00566 [chloroplast] + 0.00354605 prot_G00567 [chloroplast] + 0.00863284 prot_G00585 [chloroplast] + 0.0105903 prot_G00714 [chloroplast] + 0.00334461 prot_G00915 [chloroplast] + 0.00747528 prot_G01159 [chloroplast] + 0.0170967 prot_G01597 [chloroplast] + 0.00340117 prot_G01626 [chloroplast] + 0.0118793 prot_G01641 [chloroplast] + 0.0266649 prot_G01705 [chloroplast] + 0.0114665 prot_G01724 [chloroplast] + 0.00342562 prot_P56779 [chloroplast] + 0.00150243 prot_P56781 [chloroplast] + 0.0025454 prot_P56782 [chloroplast] + 0.00239724 prot_P56790 [chloroplast] + 0.00163125 prot_P60129 [chloroplast] + 0.00139477 prot_P61839 [chloroplast] + 0.00161446 prot_P62095 [chloroplast] + 0.00152104 prot_P62100 [chloroplast] + 0.00138054 prot_P62109 [chloroplast] + 0.00172321 prot_P62113 [chloroplast] → O2, oxygen [chloroplast] + 4 H+, proton [thylakoidLumen] + 2 Plastoquinol-9 [chloroplast]
   Genes: ATTaz_0_CG10050 and ATTaz_0_CG10310 and ATTaz_0_CG10360 and ATTaz_0_CG10560 and ATTaz_0_CG10710 and ATTaz_0_1G42060 and ATTaz_0_1G59500 and ATTaz_0_1G70150 and ATTaz_0_2G13910 and ATTaz_0_2G29660 and ATTaz_0_2G29860 and ATTaz_0_3G30370 and ATTaz_0_3G46400 and ATTaz_0_4G14310 and AtCg00070 and AtCg00080 and AtCg00220 and AtCg00300 and AtCg00550 and AtCg00560 and AtCg00570 and AtCg00580 and AtCg00690 and AtCg00700

1264. photosystem II, EC 1.10.3.9
   2 H2O, water [chloroplast] + 4 H+, proton [chloroplast] + 4 Photon [chloroplast] + 2 Plastoquinone-9 [chloroplast] + 0.00847227 prot_G00279 [chloroplast] + 0.0043989 prot_G00287 [chloroplast] + 0.00585607 prot_G00307 [chloroplast] + 0.00411388 prot_G00566 [chloroplast] + 0.00354605 prot_G00567 [chloroplast] + 0.00863284 prot_G00585 [chloroplast] + 0.0105903 prot_G00714 [chloroplast] + 0.00334461 prot_G00915 [chloroplast] + 0.00747528 prot_G01159 [chloroplast] + 0.0170967 prot_G01597 [chloroplast] + 0.00340117 prot_G01624 [chloroplast] + 0.011025 prot_G01648 [chloroplast] + 0.00884852 prot_G01678 [chloroplast] + 0.0266649 prot_G01705 [chloroplast] + 0.00342562 prot_P56779 [chloroplast] + 0.00150243 prot_P56781 [chloroplast] + 0.0025454 prot_P56782 [chloroplast] + 0.00239724 prot_P56790 [chloroplast] + 0.00163125 prot_P60129 [chloroplast] + 0.00139477 prot_P61839 [chloroplast] + 0.00161446 prot_P62095 [chloroplast] + 0.00152104 prot_P62100 [chloroplast] + 0.00138054 prot_P62109 [chloroplast] + 0.00172321 prot_P62113 [chloroplast] → O2, oxygen [chloroplast] + 4 H+, proton [thylakoidLumen] + 2 Plastoquinol-9 [chloroplast]
   Genes: ATTaz_0_CG10190 and ATTaz_0_CG10250 and ATTaz_0_CG10360 and ATTaz_0_CG10560 and ATTaz_0_CG10570 and ATTaz_0_1G42060 and ATTaz_0_1G59500 and ATTaz_0_1G70150 and ATTaz_0_2G13910 and ATTaz_0_2G29660 and ATTaz_0_2G29860 and ATTaz_0_3G30370 and ATTaz_0_3G46400 and ATTaz_0_4G14310 and AtCg00070 and AtCg00080 and AtCg00220 and AtCg00300 and AtCg00550 and AtCg00560 and AtCg00570 and AtCg00580 and AtCg00690 and AtCg00700

1265. photosystem II, EC 1.10.3.9
   2 H2O, water [chloroplast] + 4 H+, proton [chloroplast] + 4 Photon [chloroplast] + 2 Plastoquinone-9 [chloroplast] + 0.00847227 prot_G00279 [chloroplast] + 0.0043989 prot_G00287 [chloroplast] + 0.00585607 prot_G00307 [chloroplast] + 0.00411388 prot_G00566 [chloroplast] + 0.00354605 prot_G00567 [chloroplast] + 0.00863284 prot_G00585 [chloroplast] + 0.0105903 prot_G00714 [chloroplast] + 0.00334461 prot_G00915 [chloroplast] + 0.00747528 prot_G01159 [chloroplast] + 0.0170967 prot_G01589 [chloroplast] + 0.00340117 prot_G01624 [chloroplast] + 0.0118793 prot_G01641 [chloroplast] + 0.00884852 prot_G01678 [chloroplast] + 0.0266649 prot_G01705 [chloroplast] + 0.00342562 prot_P56779 [chloroplast] + 0.00150243 prot_P56781 [chloroplast] + 0.0025454 prot_P56782 [chloroplast] + 0.00239724 prot_P56790 [chloroplast] + 0.00163125 prot_P60129 [chloroplast] + 0.00139477 prot_P61839 [chloroplast] + 0.00161446 prot_P62095 [chloroplast] + 0.00152104 prot_P62100 [chloroplast] + 0.00138054 prot_P62109 [chloroplast] + 0.00172321 prot_P62113 [chloroplast] → O2, oxygen [chloroplast] + 4 H+, proton [thylakoidLumen] + 2 Plastoquinol-9 [chloroplast]
   Genes: ATTaz_0_CG10050 and ATTaz_0_CG10250 and ATTaz_0_CG10360 and ATTaz_0_CG10570 and ATTaz_0_CG10700 and ATTaz_0_1G42060 and ATTaz_0_1G59500 and ATTaz_0_1G70150 and ATTaz_0_2G13910 and ATTaz_0_2G29660 and ATTaz_0_2G29860 and ATTaz_0_3G30370 and ATTaz_0_3G46400 and ATTaz_0_4G14310 and AtCg00070 and AtCg00080 and AtCg00220 and AtCg00300 and AtCg00550 and AtCg00560 and AtCg00570 and AtCg00580 and AtCg00690 and AtCg00700

1266. photosystem II, EC 1.10.3.9
   2 H2O, water [chloroplast] + 4 H+, proton [chloroplast] + 4 Photon [chloroplast] + 2 Plastoquinone-9 [chloroplast] + 0.00847227 prot_G00279 [chloroplast] + 0.0043989 prot_G00287 [chloroplast] + 0.00585607 prot_G00307 [chloroplast] + 0.00411388 prot_G00566 [chloroplast] + 0.00354605 prot_G00567 [chloroplast] + 0.00863284 prot_G00585 [chloroplast] + 0.0105903 prot_G00714 [chloroplast] + 0.00334461 prot_G00915 [chloroplast] + 0.00747528 prot_G01159 [chloroplast] + 0.0170967 prot_G01597 [chloroplast] + 0.00340117 prot_G01626 [chloroplast] + 0.0118793 prot_G01641 [chloroplast] + 0.00884852 prot_G01678 [chloroplast] + 0.0266649 prot_G01705 [chloroplast] + 0.00342562 prot_P56779 [chloroplast] + 0.00150243 prot_P56781 [chloroplast] + 0.0025454 prot_P56782 [chloroplast] + 0.00239724 prot_P56790 [chloroplast] + 0.00163125 prot_P60129 [chloroplast] + 0.00139477 prot_P61839 [chloroplast] + 0.00161446 prot_P62095 [chloroplast] + 0.00152104 prot_P62100 [chloroplast] + 0.00138054 prot_P62109 [chloroplast] + 0.00172321 prot_P62113 [chloroplast] → O2, oxygen [chloroplast] + 4 H+, proton [thylakoidLumen] + 2 Plastoquinol-9 [chloroplast]
   Genes: ATTaz_0_CG10050 and ATTaz_0_CG10250 and ATTaz_0_CG10360 and ATTaz_0_CG10560 and ATTaz_0_CG10710 and ATTaz_0_1G42060 and ATTaz_0_1G59500 and ATTaz_0_1G70150 and ATTaz_0_2G13910 and ATTaz_0_2G29660 and ATTaz_0_2G29860 and ATTaz_0_3G30370 and ATTaz_0_3G46400 and ATTaz_0_4G14310 and AtCg00070 and AtCg00080 and AtCg00220 and AtCg00300 and AtCg00550 and AtCg00560 and AtCg00570 and AtCg00580 and AtCg00690 and AtCg00700

1267. photosystem II, EC 1.10.3.9
   2 H2O, water [chloroplast] + 4 H+, proton [chloroplast] + 4 Photon [chloroplast] + 2 Plastoquinone-9 [chloroplast] + 0.00847227 prot_G00279 [chloroplast] + 0.0043989 prot_G00287 [chloroplast] + 0.00585607 prot_G00307 [chloroplast] + 0.00411388 prot_G00566 [chloroplast] + 0.00354605 prot_G00567 [chloroplast] + 0.00863284 prot_G00585 [chloroplast] + 0.0105903 prot_G00714 [chloroplast] + 0.00334461 prot_G00915 [chloroplast] + 0.00747528 prot_G01159 [chloroplast] + 0.0170967 prot_G01597 [chloroplast] + 0.00340117 prot_G01624 [chloroplast] + 0.0118793 prot_G01703 [chloroplast] + 0.0266649 prot_G01705 [chloroplast] + 0.0114665 prot_G01724 [chloroplast] + 0.00342562 prot_P56779 [chloroplast] + 0.00150243 prot_P56781 [chloroplast] + 0.0025454 prot_P56782 [chloroplast] + 0.00239724 prot_P56790 [chloroplast] + 0.00163125 prot_P60129 [chloroplast] + 0.00139477 prot_P61839 [chloroplast] + 0.00161446 prot_P62095 [chloroplast] + 0.00152104 prot_P62100 [chloroplast] + 0.00138054 prot_P62109 [chloroplast] + 0.00172321 prot_P62113 [chloroplast] → O2, oxygen [chloroplast] + 4 H+, proton [thylakoidLumen] + 2 Plastoquinol-9 [chloroplast]
   Genes: ATTaz_0_CG10110 and ATTaz_0_CG10310 and ATTaz_0_CG10360 and ATTaz_0_CG10560 and ATTaz_0_CG10570 and ATTaz_0_1G42060 and ATTaz_0_1G59500 and ATTaz_0_1G70150 and ATTaz_0_2G13910 and ATTaz_0_2G29660 and ATTaz_0_2G29860 and ATTaz_0_3G30370 and ATTaz_0_3G46400 and ATTaz_0_4G14310 and AtCg00070 and AtCg00080 and AtCg00220 and AtCg00300 and AtCg00550 and AtCg00560 and AtCg00570 and AtCg00580 and AtCg00690 and AtCg00700

1268. photosystem II, EC 1.10.3.9
   2 H2O, water [chloroplast] + 4 H+, proton [chloroplast] + 4 Photon [chloroplast] + 2 Plastoquinone-9 [chloroplast] + 0.00847227 prot_G00279 [chloroplast] + 0.0043989 prot_G00287 [chloroplast] + 0.00585607 prot_G00307 [chloroplast] + 0.00411388 prot_G00566 [chloroplast] + 0.00354605 prot_G00567 [chloroplast] + 0.00863284 prot_G00585 [chloroplast] + 0.0105903 prot_G00714 [chloroplast] + 0.00334461 prot_G00915 [chloroplast] + 0.00747528 prot_G01159 [chloroplast] + 0.0170967 prot_G01597 [chloroplast] + 0.00340117 prot_G01624 [chloroplast] + 0.00884852 prot_G01678 [chloroplast] + 0.0118793 prot_G01703 [chloroplast] + 0.0266649 prot_G01705 [chloroplast] + 0.00342562 prot_P56779 [chloroplast] + 0.00150243 prot_P56781 [chloroplast] + 0.0025454 prot_P56782 [chloroplast] + 0.00239724 prot_P56790 [chloroplast] + 0.00163125 prot_P60129 [chloroplast] + 0.00139477 prot_P61839 [chloroplast] + 0.00161446 prot_P62095 [chloroplast] + 0.00152104 prot_P62100 [chloroplast] + 0.00138054 prot_P62109 [chloroplast] + 0.00172321 prot_P62113 [chloroplast] → O2, oxygen [chloroplast] + 4 H+, proton [thylakoidLumen] + 2 Plastoquinol-9 [chloroplast]
   Genes: ATTaz_0_CG10110 and ATTaz_0_CG10250 and ATTaz_0_CG10360 and ATTaz_0_CG10560 and ATTaz_0_CG10570 and ATTaz_0_1G42060 and ATTaz_0_1G59500 and ATTaz_0_1G70150 and ATTaz_0_2G13910 and ATTaz_0_2G29660 and ATTaz_0_2G29860 and ATTaz_0_3G30370 and ATTaz_0_3G46400 and ATTaz_0_4G14310 and AtCg00070 and AtCg00080 and AtCg00220 and AtCg00300 and AtCg00550 and AtCg00560 and AtCg00570 and AtCg00580 and AtCg00690 and AtCg00700

1269. photosystem II, EC 1.10.3.9
   2 H2O, water [chloroplast] + 4 H+, proton [chloroplast] + 4 Photon [chloroplast] + 2 Plastoquinone-9 [chloroplast] + 0.00847227 prot_G00279 [chloroplast] + 0.0043989 prot_G00287 [chloroplast] + 0.00585607 prot_G00307 [chloroplast] + 0.00411388 prot_G00566 [chloroplast] + 0.00354605 prot_G00567 [chloroplast] + 0.00863284 prot_G00585 [chloroplast] + 0.0105903 prot_G00714 [chloroplast] + 0.00334461 prot_G00915 [chloroplast] + 0.00747528 prot_G01159 [chloroplast] + 0.0170967 prot_G01597 [chloroplast] + 0.00340117 prot_G01624 [chloroplast] + 0.0118793 prot_G01641 [chloroplast] + 0.0266649 prot_G01705 [chloroplast] + 0.0114665 prot_G01724 [chloroplast] + 0.00342562 prot_P56779 [chloroplast] + 0.00150243 prot_P56781 [chloroplast] + 0.0025454 prot_P56782 [chloroplast] + 0.00239724 prot_P56790 [chloroplast] + 0.00163125 prot_P60129 [chloroplast] + 0.00139477 prot_P61839 [chloroplast] + 0.00161446 prot_P62095 [chloroplast] + 0.00152104 prot_P62100 [chloroplast] + 0.00138054 prot_P62109 [chloroplast] + 0.00172321 prot_P62113 [chloroplast] → O2, oxygen [chloroplast] + 4 H+, proton [thylakoidLumen] + 2 Plastoquinol-9 [chloroplast]
   Genes: ATTaz_0_CG10050 and ATTaz_0_CG10310 and ATTaz_0_CG10360 and ATTaz_0_CG10560 and ATTaz_0_CG10570 and ATTaz_0_1G42060 and ATTaz_0_1G59500 and ATTaz_0_1G70150 and ATTaz_0_2G13910 and ATTaz_0_2G29660 and ATTaz_0_2G29860 and ATTaz_0_3G30370 and ATTaz_0_3G46400 and ATTaz_0_4G14310 and AtCg00070 and AtCg00080 and AtCg00220 and AtCg00300 and AtCg00550 and AtCg00560 and AtCg00570 and AtCg00580 and AtCg00690 and AtCg00700

1270. photosystem II, EC 1.10.3.9
   2 H2O, water [chloroplast] + 4 H+, proton [chloroplast] + 4 Photon [chloroplast] + 2 Plastoquinone-9 [chloroplast] + 0.00847227 prot_G00279 [chloroplast] + 0.0043989 prot_G00287 [chloroplast] + 0.00585607 prot_G00307 [chloroplast] + 0.00411388 prot_G00566 [chloroplast] + 0.00354605 prot_G00567 [chloroplast] + 0.00863284 prot_G00585 [chloroplast] + 0.0105903 prot_G00714 [chloroplast] + 0.00334461 prot_G00915 [chloroplast] + 0.00747528 prot_G01159 [chloroplast] + 0.0170967 prot_G01597 [chloroplast] + 0.00340117 prot_G01624 [chloroplast] + 0.0118793 prot_G01641 [chloroplast] + 0.00884852 prot_G01678 [chloroplast] + 0.0266649 prot_G01705 [chloroplast] + 0.00342562 prot_P56779 [chloroplast] + 0.00150243 prot_P56781 [chloroplast] + 0.0025454 prot_P56782 [chloroplast] + 0.00239724 prot_P56790 [chloroplast] + 0.00163125 prot_P60129 [chloroplast] + 0.00139477 prot_P61839 [chloroplast] + 0.00161446 prot_P62095 [chloroplast] + 0.00152104 prot_P62100 [chloroplast] + 0.00138054 prot_P62109 [chloroplast] + 0.00172321 prot_P62113 [chloroplast] → O2, oxygen [chloroplast] + 4 H+, proton [thylakoidLumen] + 2 Plastoquinol-9 [chloroplast]
   Genes: ATTaz_0_CG10050 and ATTaz_0_CG10250 and ATTaz_0_CG10360 and ATTaz_0_CG10560 and ATTaz_0_CG10570 and ATTaz_0_1G42060 and ATTaz_0_1G59500 and ATTaz_0_1G70150 and ATTaz_0_2G13910 and ATTaz_0_2G29660 and ATTaz_0_2G29860 and ATTaz_0_3G30370 and ATTaz_0_3G46400 and ATTaz_0_4G14310 and AtCg00070 and AtCg00080 and AtCg00220 and AtCg00300 and AtCg00550 and AtCg00560 and AtCg00570 and AtCg00580 and AtCg00690 and AtCg00700

1271. photosystem II, EC 1.10.3.9
   2 H2O, water [chloroplast] + 4 H+, proton [chloroplast] + 4 Photon [chloroplast] + 2 Plastoquinone-9 [chloroplast] + 0.00847227 prot_G00279 [chloroplast] + 0.0043989 prot_G00287 [chloroplast] + 0.00585607 prot_G00307 [chloroplast] + 0.00411388 prot_G00566 [chloroplast] + 0.00354605 prot_G00567 [chloroplast] + 0.00863284 prot_G00585 [chloroplast] + 0.00334461 prot_G00915 [chloroplast] + 0.00721216 prot_G01119 [chloroplast] + 0.0106272 prot_G01304 [chloroplast] + 0.00340117 prot_G01626 [chloroplast] + 0.0118793 prot_G01641 [chloroplast] + 0.0266649 prot_G01705 [chloroplast] + 0.0170967 prot_G01706 [chloroplast] + 0.0114665 prot_G01724 [chloroplast] + 0.00342562 prot_P56779 [chloroplast] + 0.00150243 prot_P56781 [chloroplast] + 0.0025454 prot_P56782 [chloroplast] + 0.00239724 prot_P56790 [chloroplast] + 0.00163125 prot_P60129 [chloroplast] + 0.00139477 prot_P61839 [chloroplast] + 0.00161446 prot_P62095 [chloroplast] + 0.00152104 prot_P62100 [chloroplast] + 0.00138054 prot_P62109 [chloroplast] + 0.00172321 prot_P62113 [chloroplast] → O2, oxygen [chloroplast] + 4 H+, proton [thylakoidLumen] + 2 Plastoquinol-9 [chloroplast]
   Genes: ATTaz_0_CG10050 and ATTaz_0_CG10310 and ATTaz_0_CG10360 and ATTaz_0_CG10710 and ATTaz_0_CG10990 and ATTaz_0_1G42060 and ATTaz_0_1G59500 and ATTaz_0_1G70150 and ATTaz_0_2G13910 and ATTaz_0_2G29660 and ATTaz_0_2G29860 and ATTaz_0_3G30370 and ATTaz_0_4G28460 and ATTaz_0_5G64940 and AtCg00070 and AtCg00080 and AtCg00220 and AtCg00300 and AtCg00550 and AtCg00560 and AtCg00570 and AtCg00580 and AtCg00690 and AtCg00700

1272. photosystem II, EC 1.10.3.9
   2 H2O, water [chloroplast] + 4 H+, proton [chloroplast] + 4 Photon [chloroplast] + 2 Plastoquinone-9 [chloroplast] + 0.00851752 prot_G00277 [chloroplast] + 0.00847227 prot_G00279 [chloroplast] + 0.0043989 prot_G00287 [chloroplast] + 0.00585607 prot_G00307 [chloroplast] + 0.00411388 prot_G00566 [chloroplast] + 0.00354605 prot_G00567 [chloroplast] + 0.0105903 prot_G00714 [chloroplast] + 0.00334461 prot_G00915 [chloroplast] + 0.00721216 prot_G01119 [chloroplast] + 0.00340117 prot_G01583 [chloroplast] + 0.0118793 prot_G01643 [chloroplast] + 0.0266649 prot_G01705 [chloroplast] + 0.0170967 prot_G01706 [chloroplast] + 0.0114665 prot_G01724 [chloroplast] + 0.00342562 prot_P56779 [chloroplast] + 0.00150243 prot_P56781 [chloroplast] + 0.0025454 prot_P56782 [chloroplast] + 0.00239724 prot_P56790 [chloroplast] + 0.00163125 prot_P60129 [chloroplast] + 0.00139477 prot_P61839 [chloroplast] + 0.00161446 prot_P62095 [chloroplast] + 0.00152104 prot_P62100 [chloroplast] + 0.00138054 prot_P62109 [chloroplast] + 0.00172321 prot_P62113 [chloroplast] → O2, oxygen [chloroplast] + 4 H+, proton [thylakoidLumen] + 2 Plastoquinol-9 [chloroplast]
   Genes: ATTaz_0_CG10310 and ATTaz_0_CG10360 and ATTaz_0_CG10990 and ATTaz_0_CG11080 and ATTaz_0_CG11200 and ATTaz_0_1G15460 and ATTaz_0_1G42060 and ATTaz_0_1G59500 and ATTaz_0_1G70150 and ATTaz_0_2G13910 and ATTaz_0_2G29660 and ATTaz_0_3G30370 and ATTaz_0_3G46400 and ATTaz_0_4G28460 and AtCg00070 and AtCg00080 and AtCg00220 and AtCg00300 and AtCg00550 and AtCg00560 and AtCg00570 and AtCg00580 and AtCg00690 and AtCg00700

1273. photosystem II, EC 1.10.3.9
   2 H2O, water [chloroplast] + 4 H+, proton [chloroplast] + 4 Photon [chloroplast] + 2 Plastoquinone-9 [chloroplast] + 0.00851752 prot_G00277 [chloroplast] + 0.00847227 prot_G00279 [chloroplast] + 0.0043989 prot_G00287 [chloroplast] + 0.00585607 prot_G00307 [chloroplast] + 0.00411388 prot_G00566 [chloroplast] + 0.00354605 prot_G00567 [chloroplast] + 0.0105903 prot_G00714 [chloroplast] + 0.00334461 prot_G00915 [chloroplast] + 0.00721216 prot_G01119 [chloroplast] + 0.00340117 prot_G01583 [chloroplast] + 0.0118793 prot_G01643 [chloroplast] + 0.00884852 prot_G01678 [chloroplast] + 0.0266649 prot_G01705 [chloroplast] + 0.0170967 prot_G01706 [chloroplast] + 0.00342562 prot_P56779 [chloroplast] + 0.00150243 prot_P56781 [chloroplast] + 0.0025454 prot_P56782 [chloroplast] + 0.00239724 prot_P56790 [chloroplast] + 0.00163125 prot_P60129 [chloroplast] + 0.00139477 prot_P61839 [chloroplast] + 0.00161446 prot_P62095 [chloroplast] + 0.00152104 prot_P62100 [chloroplast] + 0.00138054 prot_P62109 [chloroplast] + 0.00172321 prot_P62113 [chloroplast] → O2, oxygen [chloroplast] + 4 H+, proton [thylakoidLumen] + 2 Plastoquinol-9 [chloroplast]
   Genes: ATTaz_0_CG10250 and ATTaz_0_CG10360 and ATTaz_0_CG10990 and ATTaz_0_CG11080 and ATTaz_0_CG11200 and ATTaz_0_1G15460 and ATTaz_0_1G42060 and ATTaz_0_1G59500 and ATTaz_0_1G70150 and ATTaz_0_2G13910 and ATTaz_0_2G29660 and ATTaz_0_3G30370 and ATTaz_0_3G46400 and ATTaz_0_4G28460 and AtCg00070 and AtCg00080 and AtCg00220 and AtCg00300 and AtCg00550 and AtCg00560 and AtCg00570 and AtCg00580 and AtCg00690 and AtCg00700

1274. photosystem II, EC 1.10.3.9
   2 H2O, water [chloroplast] + 4 H+, proton [chloroplast] + 4 Photon [chloroplast] + 2 Plastoquinone-9 [chloroplast] + 0.00851752 prot_G00277 [chloroplast] + 0.00847227 prot_G00279 [chloroplast] + 0.0043989 prot_G00287 [chloroplast] + 0.00585607 prot_G00307 [chloroplast] + 0.00411388 prot_G00566 [chloroplast] + 0.00354605 prot_G00567 [chloroplast] + 0.0105903 prot_G00714 [chloroplast] + 0.00334461 prot_G00915 [chloroplast] + 0.00721216 prot_G01119 [chloroplast] + 0.0118793 prot_G01643 [chloroplast] + 0.00340117 prot_G01683 [chloroplast] + 0.0266649 prot_G01705 [chloroplast] + 0.0170967 prot_G01706 [chloroplast] + 0.0114665 prot_G01724 [chloroplast] + 0.00342562 prot_P56779 [chloroplast] + 0.00150243 prot_P56781 [chloroplast] + 0.0025454 prot_P56782 [chloroplast] + 0.00239724 prot_P56790 [chloroplast] + 0.00163125 prot_P60129 [chloroplast] + 0.00139477 prot_P61839 [chloroplast] + 0.00161446 prot_P62095 [chloroplast] + 0.00152104 prot_P62100 [chloroplast] + 0.00138054 prot_P62109 [chloroplast] + 0.00172321 prot_P62113 [chloroplast] → O2, oxygen [chloroplast] + 4 H+, proton [thylakoidLumen] + 2 Plastoquinol-9 [chloroplast]
   Genes: ATTaz_0_CG10310 and ATTaz_0_CG10360 and ATTaz_0_CG10990 and ATTaz_0_CG11000 and ATTaz_0_CG11200 and ATTaz_0_1G15460 and ATTaz_0_1G42060 and ATTaz_0_1G59500 and ATTaz_0_1G70150 and ATTaz_0_2G13910 and ATTaz_0_2G29660 and ATTaz_0_3G30370 and ATTaz_0_3G46400 and ATTaz_0_4G28460 and AtCg00070 and AtCg00080 and AtCg00220 and AtCg00300 and AtCg00550 and AtCg00560 and AtCg00570 and AtCg00580 and AtCg00690 and AtCg00700

1275. photosystem II, EC 1.10.3.9
   2 H2O, water [chloroplast] + 4 H+, proton [chloroplast] + 4 Photon [chloroplast] + 2 Plastoquinone-9 [chloroplast] + 0.00851752 prot_G00277 [chloroplast] + 0.00847227 prot_G00279 [chloroplast] + 0.0043989 prot_G00287 [chloroplast] + 0.00585607 prot_G00307 [chloroplast] + 0.00411388 prot_G00566 [chloroplast] + 0.00354605 prot_G00567 [chloroplast] + 0.0105903 prot_G00714 [chloroplast] + 0.00334461 prot_G00915 [chloroplast] + 0.00721216 prot_G01119 [chloroplast] + 0.00340117 prot_G01583 [chloroplast] + 0.0170967 prot_G01604 [chloroplast] + 0.0118793 prot_G01643 [chloroplast] + 0.0266649 prot_G01705 [chloroplast] + 0.0114665 prot_G01724 [chloroplast] + 0.00342562 prot_P56779 [chloroplast] + 0.00150243 prot_P56781 [chloroplast] + 0.0025454 prot_P56782 [chloroplast] + 0.00239724 prot_P56790 [chloroplast] + 0.00163125 prot_P60129 [chloroplast] + 0.00139477 prot_P61839 [chloroplast] + 0.00161446 prot_P62095 [chloroplast] + 0.00152104 prot_P62100 [chloroplast] + 0.00138054 prot_P62109 [chloroplast] + 0.00172321 prot_P62113 [chloroplast] → O2, oxygen [chloroplast] + 4 H+, proton [thylakoidLumen] + 2 Plastoquinol-9 [chloroplast]
   Genes: ATTaz_0_CG10310 and ATTaz_0_CG10360 and ATTaz_0_CG10850 and ATTaz_0_CG11080 and ATTaz_0_CG11200 and ATTaz_0_1G15460 and ATTaz_0_1G42060 and ATTaz_0_1G59500 and ATTaz_0_1G70150 and ATTaz_0_2G13910 and ATTaz_0_2G29660 and ATTaz_0_3G30370 and ATTaz_0_3G46400 and ATTaz_0_4G28460 and AtCg00070 and AtCg00080 and AtCg00220 and AtCg00300 and AtCg00550 and AtCg00560 and AtCg00570 and AtCg00580 and AtCg00690 and AtCg00700

1276. photosystem II, EC 1.10.3.9
   2 H2O, water [chloroplast] + 4 H+, proton [chloroplast] + 4 Photon [chloroplast] + 2 Plastoquinone-9 [chloroplast] + 0.00851752 prot_G00277 [chloroplast] + 0.00847227 prot_G00279 [chloroplast] + 0.0043989 prot_G00287 [chloroplast] + 0.00585607 prot_G00307 [chloroplast] + 0.00411388 prot_G00566 [chloroplast] + 0.00354605 prot_G00567 [chloroplast] + 0.0105903 prot_G00714 [chloroplast] + 0.00334461 prot_G00915 [chloroplast] + 0.00721216 prot_G01119 [chloroplast] + 0.0118793 prot_G01643 [chloroplast] + 0.00884852 prot_G01678 [chloroplast] + 0.00340117 prot_G01683 [chloroplast] + 0.0266649 prot_G01705 [chloroplast] + 0.0170967 prot_G01706 [chloroplast] + 0.00342562 prot_P56779 [chloroplast] + 0.00150243 prot_P56781 [chloroplast] + 0.0025454 prot_P56782 [chloroplast] + 0.00239724 prot_P56790 [chloroplast] + 0.00163125 prot_P60129 [chloroplast] + 0.00139477 prot_P61839 [chloroplast] + 0.00161446 prot_P62095 [chloroplast] + 0.00152104 prot_P62100 [chloroplast] + 0.00138054 prot_P62109 [chloroplast] + 0.00172321 prot_P62113 [chloroplast] → O2, oxygen [chloroplast] + 4 H+, proton [thylakoidLumen] + 2 Plastoquinol-9 [chloroplast]
   Genes: ATTaz_0_CG10250 and ATTaz_0_CG10360 and ATTaz_0_CG10990 and ATTaz_0_CG11000 and ATTaz_0_CG11200 and ATTaz_0_1G15460 and ATTaz_0_1G42060 and ATTaz_0_1G59500 and ATTaz_0_1G70150 and ATTaz_0_2G13910 and ATTaz_0_2G29660 and ATTaz_0_3G30370 and ATTaz_0_3G46400 and ATTaz_0_4G28460 and AtCg00070 and AtCg00080 and AtCg00220 and AtCg00300 and AtCg00550 and AtCg00560 and AtCg00570 and AtCg00580 and AtCg00690 and AtCg00700

1277. photosystem II, EC 1.10.3.9
   2 H2O, water [chloroplast] + 4 H+, proton [chloroplast] + 4 Photon [chloroplast] + 2 Plastoquinone-9 [chloroplast] + 0.00851752 prot_G00277 [chloroplast] + 0.00847227 prot_G00279 [chloroplast] + 0.0043989 prot_G00287 [chloroplast] + 0.00585607 prot_G00307 [chloroplast] + 0.00411388 prot_G00566 [chloroplast] + 0.00354605 prot_G00567 [chloroplast] + 0.0105903 prot_G00714 [chloroplast] + 0.00334461 prot_G00915 [chloroplast] + 0.00721216 prot_G01119 [chloroplast] + 0.00340117 prot_G01583 [chloroplast] + 0.0170967 prot_G01604 [chloroplast] + 0.0118793 prot_G01643 [chloroplast] + 0.00884852 prot_G01678 [chloroplast] + 0.0266649 prot_G01705 [chloroplast] + 0.00342562 prot_P56779 [chloroplast] + 0.00150243 prot_P56781 [chloroplast] + 0.0025454 prot_P56782 [chloroplast] + 0.00239724 prot_P56790 [chloroplast] + 0.00163125 prot_P60129 [chloroplast] + 0.00139477 prot_P61839 [chloroplast] + 0.00161446 prot_P62095 [chloroplast] + 0.00152104 prot_P62100 [chloroplast] + 0.00138054 prot_P62109 [chloroplast] + 0.00172321 prot_P62113 [chloroplast] → O2, oxygen [chloroplast] + 4 H+, proton [thylakoidLumen] + 2 Plastoquinol-9 [chloroplast]
   Genes: ATTaz_0_CG10250 and ATTaz_0_CG10360 and ATTaz_0_CG10850 and ATTaz_0_CG11080 and ATTaz_0_CG11200 and ATTaz_0_1G15460 and ATTaz_0_1G42060 and ATTaz_0_1G59500 and ATTaz_0_1G70150 and ATTaz_0_2G13910 and ATTaz_0_2G29660 and ATTaz_0_3G30370 and ATTaz_0_3G46400 and ATTaz_0_4G28460 and AtCg00070 and AtCg00080 and AtCg00220 and AtCg00300 and AtCg00550 and AtCg00560 and AtCg00570 and AtCg00580 and AtCg00690 and AtCg00700

1278. photosystem II, EC 1.10.3.9
   2 H2O, water [chloroplast] + 4 H+, proton [chloroplast] + 4 Photon [chloroplast] + 2 Plastoquinone-9 [chloroplast] + 0.00851752 prot_G00277 [chloroplast] + 0.00847227 prot_G00279 [chloroplast] + 0.0043989 prot_G00287 [chloroplast] + 0.00585607 prot_G00307 [chloroplast] + 0.00411388 prot_G00566 [chloroplast] + 0.00354605 prot_G00567 [chloroplast] + 0.0105903 prot_G00714 [chloroplast] + 0.00334461 prot_G00915 [chloroplast] + 0.00721216 prot_G01119 [chloroplast] + 0.0118793 prot_G01643 [chloroplast] + 0.00340117 prot_G01676 [chloroplast] + 0.0266649 prot_G01705 [chloroplast] + 0.0170967 prot_G01706 [chloroplast] + 0.0114665 prot_G01724 [chloroplast] + 0.00342562 prot_P56779 [chloroplast] + 0.00150243 prot_P56781 [chloroplast] + 0.0025454 prot_P56782 [chloroplast] + 0.00239724 prot_P56790 [chloroplast] + 0.00163125 prot_P60129 [chloroplast] + 0.00139477 prot_P61839 [chloroplast] + 0.00161446 prot_P62095 [chloroplast] + 0.00152104 prot_P62100 [chloroplast] + 0.00138054 prot_P62109 [chloroplast] + 0.00172321 prot_P62113 [chloroplast] → O2, oxygen [chloroplast] + 4 H+, proton [thylakoidLumen] + 2 Plastoquinol-9 [chloroplast]
   Genes: ATTaz_0_CG10310 and ATTaz_0_CG10360 and ATTaz_0_CG10860 and ATTaz_0_CG10990 and ATTaz_0_CG11200 and ATTaz_0_1G15460 and ATTaz_0_1G42060 and ATTaz_0_1G59500 and ATTaz_0_1G70150 and ATTaz_0_2G13910 and ATTaz_0_2G29660 and ATTaz_0_3G30370 and ATTaz_0_3G46400 and ATTaz_0_4G28460 and AtCg00070 and AtCg00080 and AtCg00220 and AtCg00300 and AtCg00550 and AtCg00560 and AtCg00570 and AtCg00580 and AtCg00690 and AtCg00700

1279. photosystem II, EC 1.10.3.9
   2 H2O, water [chloroplast] + 4 H+, proton [chloroplast] + 4 Photon [chloroplast] + 2 Plastoquinone-9 [chloroplast] + 0.00851752 prot_G00277 [chloroplast] + 0.00847227 prot_G00279 [chloroplast] + 0.0043989 prot_G00287 [chloroplast] + 0.00585607 prot_G00307 [chloroplast] + 0.00411388 prot_G00566 [chloroplast] + 0.00354605 prot_G00567 [chloroplast] + 0.0105903 prot_G00714 [chloroplast] + 0.00334461 prot_G00915 [chloroplast] + 0.00721216 prot_G01119 [chloroplast] + 0.0170967 prot_G01604 [chloroplast] + 0.0118793 prot_G01643 [chloroplast] + 0.00340117 prot_G01683 [chloroplast] + 0.0266649 prot_G01705 [chloroplast] + 0.0114665 prot_G01724 [chloroplast] + 0.00342562 prot_P56779 [chloroplast] + 0.00150243 prot_P56781 [chloroplast] + 0.0025454 prot_P56782 [chloroplast] + 0.00239724 prot_P56790 [chloroplast] + 0.00163125 prot_P60129 [chloroplast] + 0.00139477 prot_P61839 [chloroplast] + 0.00161446 prot_P62095 [chloroplast] + 0.00152104 prot_P62100 [chloroplast] + 0.00138054 prot_P62109 [chloroplast] + 0.00172321 prot_P62113 [chloroplast] → O2, oxygen [chloroplast] + 4 H+, proton [thylakoidLumen] + 2 Plastoquinol-9 [chloroplast]
   Genes: ATTaz_0_CG10310 and ATTaz_0_CG10360 and ATTaz_0_CG10850 and ATTaz_0_CG11000 and ATTaz_0_CG11200 and ATTaz_0_1G15460 and ATTaz_0_1G42060 and ATTaz_0_1G59500 and ATTaz_0_1G70150 and ATTaz_0_2G13910 and ATTaz_0_2G29660 and ATTaz_0_3G30370 and ATTaz_0_3G46400 and ATTaz_0_4G28460 and AtCg00070 and AtCg00080 and AtCg00220 and AtCg00300 and AtCg00550 and AtCg00560 and AtCg00570 and AtCg00580 and AtCg00690 and AtCg00700

1280. photosystem II, EC 1.10.3.9
   2 H2O, water [chloroplast] + 4 H+, proton [chloroplast] + 4 Photon [chloroplast] + 2 Plastoquinone-9 [chloroplast] + 0.00851752 prot_G00277 [chloroplast] + 0.00847227 prot_G00279 [chloroplast] + 0.0043989 prot_G00287 [chloroplast] + 0.00585607 prot_G00307 [chloroplast] + 0.00411388 prot_G00566 [chloroplast] + 0.00354605 prot_G00567 [chloroplast] + 0.0105903 prot_G00714 [chloroplast] + 0.00334461 prot_G00915 [chloroplast] + 0.00721216 prot_G01119 [chloroplast] + 0.0118793 prot_G01643 [chloroplast] + 0.00340117 prot_G01676 [chloroplast] + 0.00884852 prot_G01678 [chloroplast] + 0.0266649 prot_G01705 [chloroplast] + 0.0170967 prot_G01706 [chloroplast] + 0.00342562 prot_P56779 [chloroplast] + 0.00150243 prot_P56781 [chloroplast] + 0.0025454 prot_P56782 [chloroplast] + 0.00239724 prot_P56790 [chloroplast] + 0.00163125 prot_P60129 [chloroplast] + 0.00139477 prot_P61839 [chloroplast] + 0.00161446 prot_P62095 [chloroplast] + 0.00152104 prot_P62100 [chloroplast] + 0.00138054 prot_P62109 [chloroplast] + 0.00172321 prot_P62113 [chloroplast] → O2, oxygen [chloroplast] + 4 H+, proton [thylakoidLumen] + 2 Plastoquinol-9 [chloroplast]
   Genes: ATTaz_0_CG10250 and ATTaz_0_CG10360 and ATTaz_0_CG10860 and ATTaz_0_CG10990 and ATTaz_0_CG11200 and ATTaz_0_1G15460 and ATTaz_0_1G42060 and ATTaz_0_1G59500 and ATTaz_0_1G70150 and ATTaz_0_2G13910 and ATTaz_0_2G29660 and ATTaz_0_3G30370 and ATTaz_0_3G46400 and ATTaz_0_4G28460 and AtCg00070 and AtCg00080 and AtCg00220 and AtCg00300 and AtCg00550 and AtCg00560 and AtCg00570 and AtCg00580 and AtCg00690 and AtCg00700

1281. photosystem II, EC 1.10.3.9
   2 H2O, water [chloroplast] + 4 H+, proton [chloroplast] + 4 Photon [chloroplast] + 2 Plastoquinone-9 [chloroplast] + 0.00851752 prot_G00277 [chloroplast] + 0.00847227 prot_G00279 [chloroplast] + 0.0043989 prot_G00287 [chloroplast] + 0.00585607 prot_G00307 [chloroplast] + 0.00411388 prot_G00566 [chloroplast] + 0.00354605 prot_G00567 [chloroplast] + 0.0105903 prot_G00714 [chloroplast] + 0.00334461 prot_G00915 [chloroplast] + 0.00721216 prot_G01119 [chloroplast] + 0.0170967 prot_G01604 [chloroplast] + 0.0118793 prot_G01643 [chloroplast] + 0.00884852 prot_G01678 [chloroplast] + 0.00340117 prot_G01683 [chloroplast] + 0.0266649 prot_G01705 [chloroplast] + 0.00342562 prot_P56779 [chloroplast] + 0.00150243 prot_P56781 [chloroplast] + 0.0025454 prot_P56782 [chloroplast] + 0.00239724 prot_P56790 [chloroplast] + 0.00163125 prot_P60129 [chloroplast] + 0.00139477 prot_P61839 [chloroplast] + 0.00161446 prot_P62095 [chloroplast] + 0.00152104 prot_P62100 [chloroplast] + 0.00138054 prot_P62109 [chloroplast] + 0.00172321 prot_P62113 [chloroplast] → O2, oxygen [chloroplast] + 4 H+, proton [thylakoidLumen] + 2 Plastoquinol-9 [chloroplast]
   Genes: ATTaz_0_CG10250 and ATTaz_0_CG10360 and ATTaz_0_CG10850 and ATTaz_0_CG11000 and ATTaz_0_CG11200 and ATTaz_0_1G15460 and ATTaz_0_1G42060 and ATTaz_0_1G59500 and ATTaz_0_1G70150 and ATTaz_0_2G13910 and ATTaz_0_2G29660 and ATTaz_0_3G30370 and ATTaz_0_3G46400 and ATTaz_0_4G28460 and AtCg00070 and AtCg00080 and AtCg00220 and AtCg00300 and AtCg00550 and AtCg00560 and AtCg00570 and AtCg00580 and AtCg00690 and AtCg00700

1282. photosystem II, EC 1.10.3.9
   2 H2O, water [chloroplast] + 4 H+, proton [chloroplast] + 4 Photon [chloroplast] + 2 Plastoquinone-9 [chloroplast] + 0.00847227 prot_G00279 [chloroplast] + 0.0043989 prot_G00287 [chloroplast] + 0.00585607 prot_G00307 [chloroplast] + 0.00411388 prot_G00566 [chloroplast] + 0.00354605 prot_G00567 [chloroplast] + 0.00863284 prot_G00585 [chloroplast] + 0.00334461 prot_G00915 [chloroplast] + 0.00721216 prot_G01119 [chloroplast] + 0.0106272 prot_G01304 [chloroplast] + 0.0170967 prot_G01589 [chloroplast] + 0.0118793 prot_G01641 [chloroplast] + 0.00340117 prot_G01683 [chloroplast] + 0.0266649 prot_G01705 [chloroplast] + 0.0114665 prot_G01724 [chloroplast] + 0.00342562 prot_P56779 [chloroplast] + 0.00150243 prot_P56781 [chloroplast] + 0.0025454 prot_P56782 [chloroplast] + 0.00239724 prot_P56790 [chloroplast] + 0.00163125 prot_P60129 [chloroplast] + 0.00139477 prot_P61839 [chloroplast] + 0.00161446 prot_P62095 [chloroplast] + 0.00152104 prot_P62100 [chloroplast] + 0.00138054 prot_P62109 [chloroplast] + 0.00172321 prot_P62113 [chloroplast] → O2, oxygen [chloroplast] + 4 H+, proton [thylakoidLumen] + 2 Plastoquinol-9 [chloroplast]
   Genes: ATTaz_0_CG10050 and ATTaz_0_CG10310 and ATTaz_0_CG10360 and ATTaz_0_CG10700 and ATTaz_0_CG11000 and ATTaz_0_1G42060 and ATTaz_0_1G59500 and ATTaz_0_1G70150 and ATTaz_0_2G13910 and ATTaz_0_2G29660 and ATTaz_0_2G29860 and ATTaz_0_3G30370 and ATTaz_0_4G28460 and ATTaz_0_5G64940 and AtCg00070 and AtCg00080 and AtCg00220 and AtCg00300 and AtCg00550 and AtCg00560 and AtCg00570 and AtCg00580 and AtCg00690 and AtCg00700

1283. photosystem II, EC 1.10.3.9
   2 H2O, water [chloroplast] + 4 H+, proton [chloroplast] + 4 Photon [chloroplast] + 2 Plastoquinone-9 [chloroplast] + 0.00851752 prot_G00277 [chloroplast] + 0.00847227 prot_G00279 [chloroplast] + 0.0043989 prot_G00287 [chloroplast] + 0.00585607 prot_G00307 [chloroplast] + 0.00411388 prot_G00566 [chloroplast] + 0.00354605 prot_G00567 [chloroplast] + 0.0105903 prot_G00714 [chloroplast] + 0.00334461 prot_G00915 [chloroplast] + 0.00721216 prot_G01119 [chloroplast] + 0.00340117 prot_G01583 [chloroplast] + 0.0170967 prot_G01589 [chloroplast] + 0.0118793 prot_G01643 [chloroplast] + 0.0266649 prot_G01705 [chloroplast] + 0.0114665 prot_G01724 [chloroplast] + 0.00342562 prot_P56779 [chloroplast] + 0.00150243 prot_P56781 [chloroplast] + 0.0025454 prot_P56782 [chloroplast] + 0.00239724 prot_P56790 [chloroplast] + 0.00163125 prot_P60129 [chloroplast] + 0.00139477 prot_P61839 [chloroplast] + 0.00161446 prot_P62095 [chloroplast] + 0.00152104 prot_P62100 [chloroplast] + 0.00138054 prot_P62109 [chloroplast] + 0.00172321 prot_P62113 [chloroplast] → O2, oxygen [chloroplast] + 4 H+, proton [thylakoidLumen] + 2 Plastoquinol-9 [chloroplast]
   Genes: ATTaz_0_CG10310 and ATTaz_0_CG10360 and ATTaz_0_CG10700 and ATTaz_0_CG11080 and ATTaz_0_CG11200 and ATTaz_0_1G15460 and ATTaz_0_1G42060 and ATTaz_0_1G59500 and ATTaz_0_1G70150 and ATTaz_0_2G13910 and ATTaz_0_2G29660 and ATTaz_0_3G30370 and ATTaz_0_3G46400 and ATTaz_0_4G28460 and AtCg00070 and AtCg00080 and AtCg00220 and AtCg00300 and AtCg00550 and AtCg00560 and AtCg00570 and AtCg00580 and AtCg00690 and AtCg00700